One subsystem of Path2Models BMID000000142105, a genome-scale metabolic model of Acidovorax sp. KKS102: 3 reactions and 1 gene.
The model assigns no subsystems; reactions are grouped by the KEGG pathway of their KEGG reaction, so a group may be only a fragment of its pathway. Arrows are two-way because the pipeline did not curate directions.

1. Geranylgeranyl-diphosphate:geranylgeranyl-diphosphate geranylgeranyltransferase, EC 2.5.1.32, 2.5.1.99
   2 Geranylgeranyl diphosphate <=> diphosphate(3-) + (1R,2R,3R)-prephytoene diphosphate  (intracellular)
   Genes: C380_16110
   KEGG R02065

2. prephytoene diphosphate:geranylgeranyl-diphosphate geranylgeranyltransferase, EC 2.5.1.32
   diphosphate(3-) + 15-cis-phytoene <=> (1R,2R,3R)-prephytoene diphosphate  (intracellular)
   Genes: C380_16110
   KEGG R04218

3. prephytoene diphosphate:geranylgeranyl-diphosphate geranylgeranyltransferase, EC 2.5.1.32, 2.5.1.99
   diphosphate(3-) + all-trans-phytoene <=> (1R,2R,3R)-prephytoene diphosphate  (intracellular)
   Genes: C380_16110
   KEGG R07270

Subsystem: Carotenoid biosynthesis